Pseudomonas_aeruginosa_SPT18_SEED_model (liaochen1988/Source_code_for_Pseudomonas_Metabolomics_Paper): Geraniol degradation
Organism: Pseudomonas aeruginosa
4 reactions and 6 genes.
The model file names no subsystems; reactions are grouped by the subsystem or pathway that their identifiers have in BiGG, VMH, KEGG or MetaCyc, so a group may be only a fragment of its pathway.

- H2O + NAD + Geranial ⇌ NADH + 2 H+ + Geranic acid in the cytosol_0. rxn07875 (EC 1.2.1.-, 1.2.1.86), encoded by fig|287.6646.peg.1980.
- H2O + NAD + (R)-(+)-Citronellal ⇌ NADH + 2 H+ + Citronellate in the cytosol_0. rxn07876 (EC 1.2.1.-), encoded by fig|287.6646.peg.1980.
- H2O + NAD + (S)-(-)-Citronellal ⇌ NADH + 2 H+ + Citronellate in the cytosol_0. rxn07885 (EC 1.2.1.-), encoded by fig|287.6646.peg.1980.
- NAD + 3-Hydroxy-5-methylhex-4-enoyl-CoA ⇌ NADH + H+ + 5-Methyl-3-oxo-4-hexenoyl-CoA in the cytosol_0. 3-hydroxy-5-methylhex-4-enoyl-CoA:NAD+ oxidoreductase (EC 1.1.1.35), encoded by fig|287.6646.peg.2132 or fig|287.6646.peg.6189 or fig|287.6646.peg.2976 or fig|287.6646.peg.3993 or fig|287.6646.peg.4106.